Vancomycin resistance - Brevibacterium sp. JSBI002
KEGG pathway brej01502
Organism: Brevibacterium sp. JSBI002 (Prokaryotes > Bacteria > Actinomycetota > Brevibacterium)
Genes are placed on KEGG's reference pathway by orthology. The organism may not use every step.
Only part of this genome's gene assignments is listed here.
Class: Human Diseases > Drug resistance: antimicrobial

Genes
mraY (LJ362_09980): phospho-N-acetylmuramoyl-pentapeptide-transferase [K01000; EC 2.7.8.13]
alr (LJ362_12485): alanine racemase [K01775; EC 5.1.1.1]
LJ362_11365: D-alanine--D-alanine ligase [K01921; EC 6.3.2.4]
murG (LJ362_09965): UDP-N-acetylglucosamine--N-acetylmuramyl-(pentapeptide) pyrophosphoryl-undecaprenol N-acetylglucosamine transferase [K02563; EC 2.4.1.227]
